Results_151006_Aerobic_0.25_iMM904_NADcorrected_1127_FTHFLm_g_m_n_c (tlawrence3/Tasmanian-Devil): Purine and Pyrimidine Biosynthesis
Organism: Saccharomyces cerevisiae S288C
20 reactions and 22 genes.
The model file names no subsystems; reactions are grouped by the subsystem or pathway that their identifiers have in BiGG, VMH, KEGG or MetaCyc, so a group may be only a fragment of its pathway.

1. Adenylosuccinate lyase, EC 4.3.2.2
   S 2 5 Amino 1 5 phospho D ribosyl imidazole 4 carboxamidosuccinate ⇌ 5 Amino 1 5 Phospho D ribosyl imidazole 4 carboxamide + Fumarate  (cytosol)
   Genes: ADE13 [YLR359W]

2. Phosphoribosylaminoimidazolecarboxamide formyltransferase, EC 2.1.2.3
   10_Formyltetrahydrofolate + 5 Amino 1 5 Phospho D ribosyl imidazole 4 carboxamide ⇌ 5 Formamido 1 5 phospho D ribosyl imidazole 4 carboxamide + 5 6 7 8 Tetrahydrofolate  (cytosol)
   Genes: ADE16 [YLR028C] or ADE17 [YMR120C]

3. IMP cyclohydrolase, EC 2.1.2.3, 3.5.4.10
   IMP ⇌ 5 Formamido 1 5 phospho D ribosyl imidazole 4 carboxamide  (cytosol)
   Genes: ADE16 [YLR028C] or ADE17 [YMR120C]

4. Adenylsuccinate lyase, EC 4.3.2.2
   N6 1 2 Dicarboxyethyl AMP ⇌ AMP + Fumarate  (cytosol)
   Genes: ADE13 [YLR359W]

5. Fumarate dependent DHORD, EC 1.3.98.1
   S Dihydroorotate + Fumarate → Orotate + Succinate  (cytosol)
   Genes: URA1 [YKL216W]

6. Orotate phosphoribosyltransferase, EC 2.4.2.10
   Orotidine 5 phosphate ⇌ Orotate + 5 Phospho alpha D ribose 1 diphosphate  (cytosol)
   Genes: URA5 [YML106W] or URA10 [YMR271C]

7. Glutamine phosphoribosyldiphosphate amidotransferase, EC 2.4.2.14
   L_Glutamine + 5 Phospho alpha D ribose 1 diphosphate → L_Glutamate + 5 Phospho beta D ribosylamine  (cytosol)
   Genes: ADE4 [YMR300C]

8. Phosphoribosylglycinamide synthase, EC 6.3.4.13
   Glycine + 5 Phospho beta D ribosylamine ⇌ N1 5 Phospho D ribosyl glycinamide  (cytosol)
   Genes: ADE57 [YGL234W]

9. Adenylosuccinate synthase, EC 6.3.4.4
   L_Aspartate + IMP → N6 1 2 Dicarboxyethyl AMP  (cytosol)
   Genes: ADE12 [YNL220W]

10. Aspartate carbamoyltransferase, EC 2.1.3.2
   L_Aspartate + Carbamoyl_phosphate → N Carbamoyl L aspartate  (cytosol)
   Genes: URA2 [YJL130C]

11. Dihydroorotase, EC 3.5.2.3
   S Dihydroorotate ⇌ N Carbamoyl L aspartate  (cytosol)
   Genes: URA4 [YLR420W] or URA2 [YJL130C]

12. ATP adenylyltransferase, EC 2.7.7.53
   2 AMP → P1 P4 Bis 5 adenosyl tetraphosphate  (cytosol)
   Genes: APA2 [YDR530C]

13. Dihydoorotic acid  ubiquinone 6   irreversible, EC 1.3.3.1
   S Dihydroorotate [cytosol] + Ubiquinone_6 [mitochondrion] → Orotate [cytosol] + Ubiquinol_6 [mitochondrion]
   Genes: URA1 [YKL216W]

14. Dihydoorotic acid dehydrogenase  irreversible, EC 1.3.99.11
   S Dihydroorotate → Orotate  (cytosol)
   Genes: URA1 [YKL216W]

15. IMP dehydrogenase, EC 1.1.1.205
   IMP → Xanthosine 5 phosphate  (cytosol)
   Genes: IMD2 [YHR216W] or IMD3 [YLR432W] or YAR075W or IMD4 [YML056C] or YAR073W

16. GMP synthase, EC 6.3.5.2
   L_Glutamine + Xanthosine 5 phosphate → L_Glutamate + GMP  (cytosol)
   Genes: GUA1 [YMR217W]

17. Orotidine-5'-phosphate decarboxylase, EC 4.1.1.23
   Orotidine 5 phosphate → CO2 + UMP  (cytosol)
   Genes: URA3 [YEL021W]

18. CTP synthase (glutamine), EC 6.3.4.2
   L_Glutamine + UMP → CMP + L_Glutamate  (cytosol)
   Genes: URA7 [YBL039C] or URA8 [YJR103W]

19. Phosphoribosylformylglycinamidine synthase, EC 6.3.5.3
   N2 Formyl N1 5 phospho D ribosyl glycinamide + L_Glutamine → 2 Formamido N1 5 phospho D ribosyl acetamidine + L_Glutamate  (cytosol)
   Genes: ADE6 [YGR061C]

20. Phosphoribosylaminoimidazole synthase, EC 6.3.3.1
   2 Formamido N1 5 phospho D ribosyl acetamidine → 5 amino 1 5 phospho D ribosyl imidazole  (cytosol)
   Genes: ADE57 [YGL234W]

Genes: ADE13, ADE12, ADE16, ADE17, URA2, APA2, URA7, URA8, URA1, URA4, ADE4, GUA1, IMD2, IMD3, YAR075W, IMD4, YAR073W, URA3, URA5, URA10, ADE57, ADE6